Lactobacillus koreensis JCM 16448 (Tjmoutinho/Lactobacillus): Retinol metabolism
Organism: Levilactobacillus koreensis JCM 16448
4 reactions and 6 genes.
The model file names no subsystems; reactions are grouped by the subsystem or pathway that their identifiers have in BiGG, VMH, KEGG or MetaCyc, so a group may be only a fragment of its pathway.

1. Palmitoyl-CoA:retinol O-acyltransferase (rxn01701_c), EC 2.3.1.76
   Palmitoyl-CoA + Retinol ⇌ CoA + Retinol palmitate  (cytosol)
   Genes: 1423819_._3_._peg_._1602

2. Acyl-CoA:retinol O-acyltransferase (rxn06160_c), EC 2.3.1.76
   Retinol + Acyl-CoA ⇌ CoA + H+ + Retinyl ester  (cytosol)
   Genes: 1423819_._3_._peg_._1602

3. Retinol:NAD+ oxidoreductase (rxn01530_c), EC 1.1.1.1, 1.1.1.105
   NAD + Retinol ⇌ NADH + H+ + Retinal  (cytosol)
   Genes: 1423819_._3_._peg_._149 or 1423819_._3_._peg_._2541 or 1423819_._3_._peg_._4 or 1423819_._3_._peg_._41 or 1423819_._3_._peg_._794

4. Palmitoyl-CoA:retinol O-acyltransferase (rxn11892_c), EC 2.3.1.76
   Palmitoyl-CoA + 11-cis-Retinol ⇌ CoA + 11-cis-Retinyl palmitate  (cytosol)
   Genes: 1423819_._3_._peg_._1602

Genes: 1423819_._3_._peg_._1602, 1423819_._3_._peg_._149, 1423819_._3_._peg_._2541, 1423819_._3_._peg_._4, 1423819_._3_._peg_._41, 1423819_._3_._peg_._794